One subsystem of 401472.3 (emmamglass/ProbioticsAndWomensHealth), a genome-scale metabolic model of Corynebacterium ureicelerivorans: 11 reactions and 22 genes.
The model file names no subsystems; reactions are grouped by the subsystem or pathway that their identifiers have in BiGG, VMH, KEGG or MetaCyc, so a group may be only a fragment of its pathway.
Identifiers like crd:CRES_0728 are KEGG genes, often of other species, which seem to stand in for this genome's matching genes.

1. N-Succinyl-L-2,6-Diaminoheptanedioate:2-Oxoglutarate Amino-Transferase, EC 2.6.1.17
   N-Succinyl-L-2,6-diaminopimelate + 2-Oxoglutarate <-> N-Succinyl-L-2-amino-6-oxopimelate + L-Glutamate  (cytosol)
   Genes: crd:CRES_0728 or cuv:CUREI_05750

2. 2-Aminoadipic Aminotransferase, EC 2.6.1.39
   L-2-Aminoadipate + 2-Oxoglutarate <-> L-Glutamate + 2-Oxoadipate  (cytosol)
   Genes: rhz:RHPLAN_47570 or kbs:EPA93_02230 or abao:BEQ56_09255

3. Succinyl-Coa:2,3,4,5-Tetrahydropyridine-2,6-Dicarboxylate N-Succinyltransferase, EC 2.3.1.117
   H2O + Succinyl-CoA + tetrahydrodipicolinate <-> N-Succinyl-L-2-amino-6-oxopimelate + CoA  (cytosol)
   Genes: cuv:CUREI_04680 or slau:SLA_1436

4. Acetyl-CoA:L-2,3,4,5-tetrahydrodipicolinate N2-acetyltransferase, EC 2.3.1.89
   tetrahydrodipicolinate + H2O + Acetyl-CoA <-> L-2-Acetamido-6-oxopimelate + CoA  (cytosol)
   Genes: pchi:PC41400_22690

5. N-Succinyl-LL-2,6-diaminoheptanedioate amidohydrolase, EC 3.5.1.18
   N-Succinyl-L-2,6-diaminopimelate + H2O <-> LL-2,6-Diaminopimelate + Succinate  (cytosol)
   Genes: cuv:CUREI_04695 or ssob:DK181_02715 or acia:SE86_04935

6. DAPE, EC 5.1.1.7
   LL-2,6-Diaminopimelate <-> meso-2,6-Diaminopimelate  (cytosol)
   Genes: cuv:CUREI_07115

7. DAP-decarboxylase, EC 4.1.1.20
   meso-2,6-Diaminopimelate + H+ -> L-Lysine + CO2  (cytosol)
   Genes: caer:CSV91_01285 or cuv:CUREI_05460 or cuv:CUREI_04990

8. Udp-N-Acetylmuramoyl-L-Alanyl-D-Glutamate:(L)-Meso-2,6-Diaminoheptanedioate Gamma-Ligase (Adp-Forming), EC 6.3.2.13
   UDP-N-acetylmuramoyl-L-alanyl-D-glutamate + ATP + meso-2,6-Diaminopimelate -> UDP-N-acetylmuramoyl-L-alanyl-D-gamma-glutamyl-meso-2-6-diaminopimelate + ADP + Phosphate + H+  (cytosol)
   Genes: cuv:CUREI_07930

9. UDP-N-acetylmuramoyl-L-alanyl-D-glutamyl-meso-2,6-diaminopimeloyl-D-alanyl-D-alanine synthetase, EC 6.3.2.10, 6.3.2.15
   Ala-Ala + UDP-N-acetylmuramoyl-L-alanyl-D-gamma-glutamyl-meso-2-6-diaminopimelate + ATP <-> UDP-N-acetylmuramoyl-L-alanyl-D-glutamyl-6-carboxy-L-lysyl-D-alanyl- D-alanine + ADP + Phosphate + H+  (cytosol)
   Genes: cuv:CUREI_07925 or halk:CUU95_12670 or upv:EJN92_15375 or slac:SKTS_14590 or hmo:HM1_1592

10. (S)-2,3,4,5-tetrahydropyridine-2,6-dicarboxylate:NAD(P)+ oxidoreductase, EC 1.3.1.26
   NAD + tetrahydrodipicolinate <-> Dihydrodipicolinate + NADH + H+  (cytosol)
   Genes: cuv:CUREI_07245

11. (S)-2,3,4,5-tetrahydropyridine-2,6-dicarboxylate:NAD(P)+ oxidoreductase, EC 1.3.1.26
   NADP + tetrahydrodipicolinate <-> NADPH + H+ + Dihydrodipicolinate  (cytosol)
   Genes: cuv:CUREI_07245

Subsystem: Lysine biosynthesis